Limonene and pinene degradation in an organism or community that the file does not name
Subsystem of SR_BR (itsamit/BovineGut), a genome-scale metabolic model of an organism or community that the file does not name. It holds 5 reactions and 3 genes.
The model file names no subsystems; reactions are grouped by the subsystem or pathway that their identifiers have in BiGG, VMH, KEGG or MetaCyc, so a group may be only a fragment of its pathway.

reaction | equation | compartment | EC | gene rule | PMID
trans-2-Methyl-5-isopropylhexa-2,5-dienal dehydrogenase | NAD + trans-2-Methyl-5-isopropylhexa-2,5-dienal + H2O ⇌ NADH + trans-2-Methyl-5-isopropylhexa-2,5-dienoic acid + 2 H+ | c0sr | 1.2.1.- | fig|6666666.1104745.peg.569 | -
cis-2-Methyl-5-isopropylhexa-2,5-dienal dehydrogenase | cis-2-Methyl-5-isopropylhexa-2,5-dienal + H2O + NAD ⇌ cis-2-Methyl-5-isopropylhexa-2,5-dienoic acid + NADH + 2 H+ | c0sr | 1.2.1.- | fig|6666666.1104745.peg.569 | -
rxn04238 | 4-Isopropenyl-2-oxy-cyclohexanecarboxyl-CoA + H2O ⇌ 3-Isopropenylpimelyl-CoA + H+ | c0sr | 3.7.1.- | fig|6666666.1104745.peg.1707 | -
trans-2-Methyl-5-isopropylhexa-2,5-dienal dehydrogenase | trans-2-Methyl-5-isopropylhexa-2,5-dienal + H2O + NAD ⇌ trans-2-Methyl-5-isopropylhexa-2,5-dienoic acid + NADH + 2 H+ | c0br | 1.2.1.- | fig|6666666.1104739.peg.1038 | -
cis-2-Methyl-5-isopropylhexa-2,5-dienal dehydrogenase | cis-2-Methyl-5-isopropylhexa-2,5-dienal + H2O + NAD ⇌ cis-2-Methyl-5-isopropylhexa-2,5-dienoic acid + NADH + 2 H+ | c0br | 1.2.1.- | fig|6666666.1104739.peg.1038 | -

Genes: fig|6666666.1104745.peg.569, fig|6666666.1104745.peg.1707, fig|6666666.1104739.peg.1038